One subsystem of 2775506928_genes (wtscott31/megasphaera-mjr8396c-gem), a genome-scale metabolic model of an organism or community that the file does not name: 3 reactions and 3 genes.

1. ATP:sulfate adenylyltransferase, EC 2.7.7.4
   ATP + Sulfate ⇌ PPi + APS  (cytosol)
   Genes: 2776383008 and 2776383009

2. AMP,sulfite:acceptor oxidoreductase (adenosine-5'-phosphosulfate-forming), EC 1.8.99.2
   APS + FADH2 → 2 H+ + AMP + FAD + Sulfite  (cytosol)
   Genes: 2776383006

3. ATP:selenate adenylyltransferase, EC 2.7.7.4
   ATP + Selenate → PPi + H+ + Adenylylselenate  (cytosol)
   Genes: 2776383008 and 2776383009

Genes: 2776383008, 2776383009, 2776383006

Subsystem: sulfite oxidation III